AGORA2 Clostridiaceae nov ERR1022373: Nucleotide interconversion
Organism: Clostridiaceae nov ERR1022373
56 reactions and 33 genes.

1. 2,3-Cyclic UMP 3-nucleotidohydrolase (23PDE2), EC 3.1.4.16
   2,3-cyclic UMP(1-) + Water → 3-UMP(2-) + proton  (cytosol)
   Genes: ERR1022373.contigs.RAST.CDS.2687 or ERR1022373.contigs.RAST.CDS.2025

2. 2,3-Cyclic CMP 3-nucleotidohydrolase (23PDE4), EC 3.1.4.16
   2,3-Cyclic CMP + Water → 3-cmp + proton  (cytosol)
   Genes: ERR1022373.contigs.RAST.CDS.2687 or ERR1022373.contigs.RAST.CDS.2025

3. 2,3-Cyclic AMP 3-nucleotidohydrolase (23PDE7), EC 3.1.4.16
   2,3-Cyclic AMP + Water → 3-AMP(2-) + proton  (cytosol)
   Genes: ERR1022373.contigs.RAST.CDS.2687 or ERR1022373.contigs.RAST.CDS.2025

4. 2,3-Cyclic GMP 3-nucleotidohydrolase (23PDE9), EC 3.1.4.16
   2,3-Cyclic GMP + Water → 3-GMP + proton  (cytosol)
   Genes: ERR1022373.contigs.RAST.CDS.2687 or ERR1022373.contigs.RAST.CDS.2025

5. Adenylate Kinase (ADK1), EC 2.7.4.3
   AMP + ATP ⇌ 2 ADP  (cytosol)
   Genes: ERR1022373.contigs.RAST.CDS.1167

6. Adenylate Cyclase (ADNCYC), EC 4.6.1.1
   ATP → 3,5-cyclic AMP(1-) + Diphosphate  (cytosol)
   Genes: ERR1022373.contigs.RAST.CDS.1376 or ERR1022373.contigs.RAST.CDS.1376

7. ADPribose Diphosphatase (ADPRDP), EC 3.6.1.13
   ADPribose + Water → AMP + 2 proton + alpha-D-Ribose 5-phosphate  (cytosol)
   Genes: ERR1022373.contigs.RAST.CDS.1889

8. Adenylosuccinate Synthase (ADSS), EC 6.3.4.4
   L-aspartate + GTP + IMP → N6-(1,2-Dicarboxyethyl)-AMP + GDP + 2 proton + hydrogenphosphate  (cytosol)
   Genes: ERR1022373.contigs.RAST.CDS.637

9. 3, 5-Bisphosphate Nucleotidase (BPNT), EC 3.1.3.7, 3.1.3.97
   Water + adenosine 3,5-bismonophosphate(4-) → AMP + hydrogenphosphate  (cytosol)

10. ATPcytidine 5-Phosphotransferase (CYTDK1), EC 2.7.1.213, 2.7.1.48
   ATP + Cytidine → ADP + CMP + proton  (cytosol)
   Genes: ERR1022373.contigs.RAST.CDS.2794 or ERR1022373.contigs.RAST.CDS.735

11. cytidine kinase (GTP) (CYTDK2), EC 2.7.1.213, 2.7.1.48
   Cytidine + GTP → CMP + GDP + proton  (cytosol)
   Genes: ERR1022373.contigs.RAST.CDS.2794 or ERR1022373.contigs.RAST.CDS.735

12. Cytidylate Kinase (CMP) (CYTK1), EC 2.7.4.14, 2.7.4.25
   ATP + CMP ⇌ ADP + CDP  (cytosol)
   Genes: ERR1022373.contigs.RAST.CDS.1510

13. Nucleoside-Diphosphate Kinase (ATP:CDP) (NDPK3), EC 2.7.4.6
   ATP + CDP ⇌ ADP + CTP  (cytosol)
   Genes: ERR1022373.contigs.RAST.CDS.2284

14. ribonucleoside-triphosphate reductase (CTP) (RNTR3), EC 1.17.4.2
   CTP + Reduced thioredoxin → dCTP + Water + Oxidized thioredoxin  (cytosol)
   Genes: ERR1022373.contigs.RAST.CDS.2065 or ERR1022373.contigs.RAST.CDS.1119

15. Nucleoside-Diphosphate Kinase (ATP:dCDP) (NDPK7), EC 2.7.4.6
   ATP + dCDP ⇌ ADP + dCTP  (cytosol)
   Genes: ERR1022373.contigs.RAST.CDS.2284

16. Ribonucleoside-Diphosphate Reductase (CDP) (RNDR3), EC 1.17.4.1
   CDP + Reduced thioredoxin → dCDP + Water + Oxidized thioredoxin  (cytosol)
   Genes: ERR1022373.contigs.RAST.CDS.1192 or ERR1022373.contigs.RAST.CDS.1191

17. Cytidylate Kinase (dCMP) (CYTK2), EC 2.7.4.13, 2.7.4.14, 2.7.4.25
   ATP + dCMP ⇌ ADP + dCDP  (cytosol)
   Genes: ERR1022373.contigs.RAST.CDS.1510

18. Deoxyadenosine Kinase (DADNK), EC 2.7.1.145, 2.7.1.74, 2.7.1.76
   ATP + 2-deoxyadenosine → ADP + dAMP(2-) + proton  (cytosol)
   Genes: ERR1022373.contigs.RAST.CDS.2619 and ERR1022373.contigs.RAST.CDS.2619

19. ATP:AMP Phosphotransferase Ec:2.7.4.11 (r0345)
   ATP + dAMP(2-) ⇌ ADP + dADP  (cytosol)
   Genes: ERR1022373.contigs.RAST.CDS.1167

20. guanylate kinase (GMPdATP) (GK2), EC 2.7.4.8
   dATP + GMP ⇌ dADP + GDP  (cytosol)
   Genes: ERR1022373.contigs.RAST.CDS.2825

21. Nucleoside-Diphosphate Kinase (ATP:dADP) (NDPK8), EC 2.7.4.6
   ATP + dADP ⇌ ADP + dATP  (cytosol)
   Genes: ERR1022373.contigs.RAST.CDS.2284

22. Deoxyuridine Kinase (ATP:Deoxyuridine) (DURIK1), EC 2.7.1.145, 2.7.1.21
   ATP + Deoxyuridine → ADP + dUMP + proton  (cytosol)
   Genes: ERR1022373.contigs.RAST.CDS.1344

23. Thymidylate Synthase (TMDS), EC 2.1.1.45
   dUMP + 5,10-Methylenetetrahydrofolate → 7,8-Dihydrofolate + dTMP  (cytosol)
   Genes: ERR1022373.contigs.RAST.CDS.676

24. DTMP Kinase (DTMPK), EC 2.7.4.12, 2.7.4.13, 2.7.4.9
   ATP + dTMP → ADP + dTDP  (cytosol)
   Genes: ERR1022373.contigs.RAST.CDS.105

25. Nucleoside-Diphosphate Kinase (ATP:dTDP) (NDPK4), EC 2.7.4.6
   ATP + dTDP ⇌ ADP + dTTP  (cytosol)
   Genes: ERR1022373.contigs.RAST.CDS.2284

26. Deoxyuridine Phosphorylase (DURIPP), EC 2.4.2.1, 2.4.2.2, 2.4.2.3, 2.4.2.4
   Deoxyuridine + hydrogenphosphate ⇌ 2-Deoxy-D-ribose 1-phosphate + uracil  (cytosol)
   Genes: (ERR1022373.contigs.RAST.CDS.72 or ERR1022373.contigs.RAST.CDS.1375) or ERR1022373.contigs.RAST.CDS.1893

27. Guanosine ribohydrolase (GNNUC), EC 3.2.2.1
   Guanosine + Water → Guanine + D-ribose  (cytosol)
   Genes: ERR1022373.contigs.RAST.CDS.3089

28. IMP Dehydrogenase (IMPD), EC 1.1.1.205
   Water + IMP + Nicotinamide adenine dinucleotide → proton + Nicotinamide adenine dinucleotide - reduced + Xanthosine 5-phosphate  (cytosol)
   Genes: ERR1022373.contigs.RAST.CDS.1263 or ERR1022373.contigs.RAST.CDS.1608 or ERR1022373.contigs.RAST.CDS.3432

29. GMP Synthase (GMPS2), EC 6.3.5.2
   ATP + L-glutamine + Water + Xanthosine 5-phosphate → AMP + L-glutamate + GMP + 2 proton + Diphosphate  (cytosol)
   Genes: ERR1022373.contigs.RAST.CDS.1264

30. Guanylate Kinase (GMP:ATP) (GK1), EC 2.7.4.8
   ATP + GMP ⇌ ADP + GDP  (cytosol)
   Genes: ERR1022373.contigs.RAST.CDS.2825

31. Inosine hydrolase (INSH), EC 3.2.2.8
   Water + Inosine → Hypoxanthine + D-ribose  (cytosol)
   Genes: ERR1022373.contigs.RAST.CDS.3089

32. hypoxanthine dehydrogenase (HXAND), EC 1.17.1.4
   Water + Hypoxanthine + Nicotinamide adenine dinucleotide → proton + Nicotinamide adenine dinucleotide - reduced + Xanthine  (cytosol)
   Genes: ERR1022373.contigs.RAST.CDS.2228 or ERR1022373.contigs.RAST.CDS.2228

33. Purine-Nucleoside Phosphorylase (Xanthosine) (PUNP7), EC 2.4.2.-, 2.4.2.1
   hydrogenphosphate + xanthosine ⇌ alpha-D-Ribose 1-phosphate + Xanthine  (cytosol)
   Genes: ERR1022373.contigs.RAST.CDS.72 or ERR1022373.contigs.RAST.CDS.1375

34. Purine-Nucleoside Phosphorylase (Adenosine) (PUNP1), EC 2.4.2.1
   Adenosine + hydrogenphosphate ⇌ Adenine + alpha-D-Ribose 1-phosphate  (cytosol)
   Genes: ERR1022373.contigs.RAST.CDS.72 or ERR1022373.contigs.RAST.CDS.1375

35. adenine deaminase (ADD), EC 3.5.4.2
   Adenine + Water + proton → Hypoxanthine + Ammonium  (cytosol)
   Genes: ERR1022373.contigs.RAST.CDS.537 or ERR1022373.contigs.RAST.CDS.2551 or ERR1022373.contigs.RAST.CDS.578

36. Nucleoside-Diphosphate Kinase (ATP:GDP) (NDPK1), EC 2.7.4.6
   ATP + GDP ⇌ ADP + GTP  (cytosol)
   Genes: ERR1022373.contigs.RAST.CDS.2284

37. Nucleoside-Diphosphate Kinase (ATP:UDP) (NDPK2), EC 2.7.4.6
   ATP + UDP ⇌ ADP + UTP  (cytosol)
   Genes: ERR1022373.contigs.RAST.CDS.2284

38. CTP Synthase (NH3) (CTPS1), EC 6.3.4.2
   ATP + Ammonium + UTP → ADP + CTP + 2 proton + hydrogenphosphate  (cytosol)
   Genes: ERR1022373.contigs.RAST.CDS.2113

39. UTPcytidine 5-phosphotransferase (CYTDK4), EC 2.7.1.48
   Cytidine + UTP → CMP + proton + UDP  (cytosol)
   Genes: ERR1022373.contigs.RAST.CDS.2794 or ERR1022373.contigs.RAST.CDS.735

40. ribonucleoside-triphosphate reductase (UTP) (RNTR4), EC 1.17.4.2
   Reduced thioredoxin + UTP → dUTP + Water + Oxidized thioredoxin  (cytosol)
   Genes: ERR1022373.contigs.RAST.CDS.2065 or ERR1022373.contigs.RAST.CDS.1119

41. Nucleoside-Diphosphate Kinase (ATP:dUDP) (NDPK6), EC 2.7.4.6
   ATP + dUDP ⇌ ADP + dUTP  (cytosol)
   Genes: ERR1022373.contigs.RAST.CDS.2284

42. Ribonucleoside-Diphosphate Reductase (ADP) (RNDR1), EC 1.17.4.1
   ADP + Reduced thioredoxin → dADP + Water + Oxidized thioredoxin  (cytosol)
   Genes: ERR1022373.contigs.RAST.CDS.1192 or ERR1022373.contigs.RAST.CDS.1191

43. Ribonucleoside-Diphosphate Reductase (GDP) (RNDR2), EC 1.17.4.1
   GDP + Reduced thioredoxin → dGDP + Water + Oxidized thioredoxin  (cytosol)
   Genes: ERR1022373.contigs.RAST.CDS.1192 or ERR1022373.contigs.RAST.CDS.1191

44. Deoxyguanylate Kinase (dGMP:ATP) (DGK1), EC 2.7.4.12, 2.7.4.13, 2.7.4.8
   ATP + dGMP ⇌ ADP + dGDP  (cytosol)
   Genes: ERR1022373.contigs.RAST.CDS.2825

45. Nucleoside-Diphosphate Kinase (ATP:dGDP) (NDPK5), EC 2.7.4.6
   ATP + dGDP ⇌ ADP + dGTP  (cytosol)
   Genes: ERR1022373.contigs.RAST.CDS.2284

46. Nucleoside triphosphate tripolyhydrolase (NTPTP1), EC 3.1.5.1
   dGTP + Water → Deoxyguanosine + triphosphate(5-)  (cytosol)
   Genes: ERR1022373.contigs.RAST.CDS.1765

47. ATP:Deoxyguanosine 5-Phosphotransferase (r0456), EC 2.7.1.113
   ATP + Deoxyguanosine → ADP + dGMP + proton  (cytosol)
   Genes: ERR1022373.contigs.RAST.CDS.2619 and ERR1022373.contigs.RAST.CDS.2619

48. adenylate kinase (Inorganic triphosphate) (ADK2), EC 2.7.4.3
   AMP + triphosphate(5-) ⇌ ADP + Diphosphate  (cytosol)
   Genes: ERR1022373.contigs.RAST.CDS.1167

49. Ribonucleoside-Diphosphate Reductase (UDP) (RNDR4), EC 1.17.4.1
   Reduced thioredoxin + UDP → dUDP + Water + Oxidized thioredoxin  (cytosol)
   Genes: ERR1022373.contigs.RAST.CDS.1192 or ERR1022373.contigs.RAST.CDS.1191

50. ribonucleoside-triphosphate reductase (ATP) (RNTR1), EC 1.17.4.2
   ATP + Reduced thioredoxin → dATP + Water + Oxidized thioredoxin  (cytosol)
   Genes: ERR1022373.contigs.RAST.CDS.1119 or ERR1022373.contigs.RAST.CDS.2065

51. ribonucleoside-triphosphate reductase (GTP) (RNTR2), EC 1.17.4.2
   GTP + Reduced thioredoxin → dGTP + Water + Oxidized thioredoxin  (cytosol)
   Genes: ERR1022373.contigs.RAST.CDS.1119 or ERR1022373.contigs.RAST.CDS.2065

52. Thymidine Kinase (ATP:Thymidine) (TMDK1), EC 2.7.1.145, 2.7.1.21
   ATP + Thymidine → ADP + dTMP + proton  (cytosol)
   Genes: ERR1022373.contigs.RAST.CDS.1344

53. uridylate kinase (UMP) (URIDK1), EC 2.7.4.22
   ATP + UMP → ADP + UDP  (cytosol)

54. Xanthosine hydrolase (XTSNH), EC 3.2.2.8
   Water + xanthosine → D-ribose + Xanthine  (cytosol)
   Genes: ERR1022373.contigs.RAST.CDS.3089

55. ITPcytidine 5-phosphotransferase (CYTDK3), EC 2.7.4.14
   Cytidine + ITP(3-) → CMP + proton + IDP(3-)  (cytosol)
   Genes: ERR1022373.contigs.RAST.CDS.1510

56. Nucleoside-Diphosphate Kinase (ATP:IDP) (NDPK9), EC 2.7.4.6
   ATP + IDP(3-) ⇌ ADP + ITP(3-)  (cytosol)
   Genes: ERR1022373.contigs.RAST.CDS.2284

Genes: ERR1022373.contigs.RAST.CDS.2687, ERR1022373.contigs.RAST.CDS.2025, ERR1022373.contigs.RAST.CDS.537, ERR1022373.contigs.RAST.CDS.2551, ERR1022373.contigs.RAST.CDS.578, ERR1022373.contigs.RAST.CDS.1167, ERR1022373.contigs.RAST.CDS.1376, ERR1022373.contigs.RAST.CDS.1889, ERR1022373.contigs.RAST.CDS.637, ERR1022373.contigs.RAST.CDS.2113, ERR1022373.contigs.RAST.CDS.2794, ERR1022373.contigs.RAST.CDS.735, ERR1022373.contigs.RAST.CDS.1510, ERR1022373.contigs.RAST.CDS.2619, ERR1022373.contigs.RAST.CDS.2825, ERR1022373.contigs.RAST.CDS.105, ERR1022373.contigs.RAST.CDS.1344, ERR1022373.contigs.RAST.CDS.72, ERR1022373.contigs.RAST.CDS.1375, ERR1022373.contigs.RAST.CDS.1893, ERR1022373.contigs.RAST.CDS.1264, ERR1022373.contigs.RAST.CDS.3089, ERR1022373.contigs.RAST.CDS.2228, ERR1022373.contigs.RAST.CDS.1263, ERR1022373.contigs.RAST.CDS.1608, ERR1022373.contigs.RAST.CDS.3432, ERR1022373.contigs.RAST.CDS.2284, ERR1022373.contigs.RAST.CDS.1765, ERR1022373.contigs.RAST.CDS.1192, ERR1022373.contigs.RAST.CDS.1191, ERR1022373.contigs.RAST.CDS.1119, ERR1022373.contigs.RAST.CDS.2065, ERR1022373.contigs.RAST.CDS.676